One subsystem of Path2Models BMID000000141903, a genome-scale metabolic model of Caldicellulosiruptor lactoaceticus 6A: 27 reactions and 5 genes.
The model assigns no subsystems; reactions are grouped by the KEGG pathway of their KEGG reaction, so a group may be only a fragment of its pathway. Arrows are two-way because the pipeline did not curate directions.

reaction | equation | compartment | EC | gene rule | PMID
R07764 | H2O + (2E)-Octadecenoyl-[acp] <=> 3-Hydroxyoctadecanoyl-[acp] | intracellular | 4.2.1.134 | Calla_1836 | -
R07763 | H(+) + 3-Oxostearoyl-[acp] + NADPH <=> 3-Hydroxyoctadecanoyl-[acp] + NADP(+) | intracellular | 1.1.1.100 | Calla_0568 | -
(3R)-3-Hydroxypalmitoyl-[acyl-carrier-protein]:NADP+ oxidoreductase | H(+) + 3-oxopalmitoyl-[acyl-carrier protein] + NADPH <=> (3R)-3-Hydroxypalmitoyl-[acyl-carrier protein] + NADP(+) | intracellular | 1.1.1.100, 2.3.1.85, 2.3.1.86 | Calla_0568 | -
(3R)-3-Hydroxypalmitoyl-[acyl-carrier-protein] hydro-lyase | H2O + trans-Hexadec-2-enoyl-[acp] <=> (3R)-3-Hydroxypalmitoyl-[acyl-carrier protein] | intracellular | 2.3.1.85, 2.3.1.86, 4.2.1.59, 4.2.1.61 | Calla_1836 | -
(3R)-3-Hydroxytetradecanoyl-[acyl-carrier-protein]:NADP+ oxidoreductase | H(+) + 3-Oxotetradecanoyl-[acp] + NADPH <=> (3R)-3-Hydroxytetradecanoyl-[acyl-carrier protein] + NADP(+) | intracellular | 1.1.1.100, 2.3.1.85, 2.3.1.86 | Calla_0568 | -
(3R)-3-Hydroxypalmitoyl-[acyl-carrier-protein] hydro-lyase | H2O + trans-Tetradec-2-enoyl-[acp] <=> (3R)-3-Hydroxytetradecanoyl-[acyl-carrier protein] | intracellular | 2.3.1.85, 2.3.1.86, 4.2.1.59, 4.2.1.61 | Calla_1836 | -
(3R)-3-Hydroxydodecanoyl-[acyl-carrier-protein]:NADP+ oxidoreductase | H(+) + 3-Oxododecanoyl-[acp] + NADPH <=> (R)-3-Hydroxydodecanoyl-[acp] + NADP(+) | intracellular | 1.1.1.100, 2.3.1.85, 2.3.1.86 | Calla_0568 | -
(3R)-3-Hydroxybutanoyl-[acyl-carrier-protein] hydro-lyase | H2O + trans-Dodec-2-enoyl-[acp] <=> (R)-3-Hydroxydodecanoyl-[acp] | intracellular | 2.3.1.85, 2.3.1.86, 4.2.1.58, 4.2.1.59, 4.2.1.60, 4.2.1.61 | Calla_1836 | -
(3R)-3-Hydroxydecanoyl-[acyl-carrier-protein]:NADP+ oxidoreductase | H(+) + 3-Oxodecanoyl-[acp] + NADPH <=> (3R)-3-Hydroxydecanoyl-[acyl-carrier protein] + NADP(+) | intracellular | 1.1.1.100, 2.3.1.85, 2.3.1.86 | Calla_0568 | -
(3R)-3-Hydroxybutanoyl-[acyl-carrier-protein] hydro-lyase | H2O + trans-Dec-2-enoyl-[acp] <=> (3R)-3-Hydroxydecanoyl-[acyl-carrier protein] | intracellular | 2.3.1.85, 2.3.1.86, 4.2.1.58, 4.2.1.59, 4.2.1.60, 4.2.1.61 | Calla_1836 | -
(3R)-3-Hydroxyoctanoyl-[acyl-carrier-protein]:NADP+ oxidoreductase | H(+) + 3-Oxooctanoyl-[acp] + NADPH <=> (3R)-3-Hydroxyoctanoyl-[acyl-carrier protein] + NADP(+) | intracellular | 1.1.1.100, 2.3.1.85, 2.3.1.86 | Calla_0568 | -
(3R)-3-Hydroxybutanoyl-[acyl-carrier-protein] hydro-lyase | H2O + trans-Oct-2-enoyl-[acp] <=> (3R)-3-Hydroxyoctanoyl-[acyl-carrier protein] | intracellular | 2.3.1.85, 2.3.1.86, 4.2.1.58, 4.2.1.59, 4.2.1.61 | Calla_1836 | -
(3R)-3-Hydroxyhexanoyl-[acyl-carrier-protein]:NADP+ oxidoreductase | H(+) + 3-Oxohexanoyl-[acp] + NADPH <=> (R)-3-Hydroxyhexanoyl-[acp] + NADP(+) | intracellular | 1.1.1.100, 2.3.1.85, 2.3.1.86 | Calla_0568 | -
(3R)-3-Hydroxybutanoyl-[acyl-carrier-protein] hydro-lyase | H2O + trans-Hex-2-enoyl-[acp] <=> (R)-3-Hydroxyhexanoyl-[acp] | intracellular | 2.3.1.85, 2.3.1.86, 4.2.1.58, 4.2.1.59 | Calla_1836 | -
(3R)-3-Hydroxybutanoyl-[acyl-carrier protein]:NADP+ oxidoreductase | H(+) + acetoacetyl-[acyl-carrier protein] + NADPH <=> NADP(+) + (3R)-3-Hydroxybutanoyl-[acyl-carrier protein] | intracellular | 1.1.1.100, 2.3.1.85, 2.3.1.86 | Calla_0568 | -
(3R)-3-Hydroxybutanoyl-[acyl-carrier-protein] hydro-lyase | H2O + But-2-enoyl-[acyl-carrier protein] <=> (3R)-3-Hydroxybutanoyl-[acyl-carrier protein] | intracellular | 4.2.1.58, 4.2.1.59 | Calla_1836 | -
acetyl-CoA:[acyl-carrier-protein] S-acetyltransferase | CoA + acetyl-[acyl-carrier protein] <=> acetyl-CoA(4-) + holo-[acyl-carrier protein] | intracellular | 2.3.1.179, 2.3.1.180, 2.3.1.38, 2.3.1.41, 2.3.1.85, 2.3.1.86 | Calla_0566 | -
R07762 | CO(2) + 3-Oxostearoyl-[acp] + holo-[acyl-carrier protein] <=> carboxyacetyl-[acyl-carrier protein] + palmitoyl-[acyl-carrier protein] | intracellular | 2.3.1.179, 2.3.1.199, 2.3.1.41 | Calla_0570 | -
Acyl-[acyl-carrier-protein]:malonyl-[acyl-carrier-protein] C-acyltransferase (decarboxylating) | acetyl-[acyl-carrier protein] + carboxyacetyl-[acyl-carrier protein] <=> acetoacetyl-[acyl-carrier protein] + CO(2) + holo-[acyl-carrier protein] | intracellular | 2.3.1.179, 2.3.1.180, 2.3.1.41, 2.3.1.85, 2.3.1.86 | Calla_0566 or Calla_0570 | -
Tetradecanoyl-[acyl-carrier protein]:malonyl-[acyl-carrier-protein] C-acyltransferase (decarboxylating) | CO(2) + 3-oxopalmitoyl-[acyl-carrier protein] + holo-[acyl-carrier protein] <=> carboxyacetyl-[acyl-carrier protein] + myristoyl-[acyl-carrier protein] | intracellular | 2.3.1.179, 2.3.1.180, 2.3.1.41, 2.3.1.85, 2.3.1.86 | Calla_0570 | -
dodecanoyl-[acyl-carrier-protein]:malonyl-[acyl-carrier-protein] C-acyltransferase (decarboxylating) | CO(2) + 3-Oxotetradecanoyl-[acp] + holo-[acyl-carrier protein] <=> carboxyacetyl-[acyl-carrier protein] + a dodecanoyl-[acp] | intracellular | 2.3.1.179, 2.3.1.180, 2.3.1.41, 2.3.1.85, 2.3.1.86 | Calla_0570 | -
Dodecanoyl-[acyl-carrier-protein] hydrolase | H2O + a dodecanoyl-[acp] <=> H(+) + laurate + holo-[acyl-carrier protein] | intracellular | 3.1.2.14, 3.1.2.21 | - | -
Decanoyl-[acyl-carrier protein]:malonyl-[acyl-carrier-protein] C-acyltransferase (decarboxylating) | CO(2) + 3-Oxododecanoyl-[acp] + holo-[acyl-carrier protein] <=> decanoyl-[acyl-carrier protein] + carboxyacetyl-[acyl-carrier protein] | intracellular | 2.3.1.179, 2.3.1.180, 2.3.1.41, 2.3.1.85, 2.3.1.86 | Calla_0570 | -
Octanoyl-[acyl-carrier protein]:malonyl-[acyl-carrier-protein] C-acyltransferase (decarboxylating) | CO(2) + 3-Oxodecanoyl-[acp] + holo-[acyl-carrier protein] <=> carboxyacetyl-[acyl-carrier protein] + octanoyl-[acyl-carrier protein] | intracellular | 2.3.1.179, 2.3.1.180, 2.3.1.41, 2.3.1.85, 2.3.1.86 | Calla_0570 | -
hexanoyl-[acyl-carrier protein]:malonyl-[acyl-carrier-protein] C-acyltransferase (decarboxylating) | CO(2) + 3-Oxooctanoyl-[acp] + holo-[acyl-carrier protein] <=> carboxyacetyl-[acyl-carrier protein] + Hexanoyl-[acp] | intracellular | 2.3.1.179, 2.3.1.180, 2.3.1.41, 2.3.1.85, 2.3.1.86 | Calla_0570 | -
butyryl-[acyl-carrier protein]:malonyl-[acyl-carrier-protein] C-acyltransferase (decarboxylating) | CO(2) + 3-Oxohexanoyl-[acp] + holo-[acyl-carrier protein] <=> carboxyacetyl-[acyl-carrier protein] + Butyryl-[acp] | intracellular | 2.3.1.179, 2.3.1.180, 2.3.1.41, 2.3.1.85, 2.3.1.86 | Calla_0570 | -
Malonyl-CoA:[acyl-carrier-protein] S-malonyltransferase | CoA + carboxyacetyl-[acyl-carrier protein] <=> malonyl-CoA(5-) + holo-[acyl-carrier protein] | intracellular | 2.3.1.0, 2.3.1.39, 2.3.1.85, 2.3.1.86 | Calla_0567 | -

Subsystem: Fatty acid biosynthesis